One subsystem of filtered-Reactions.tbl (DriesClose/Validation-PaRMMoSaHN), a genome-scale metabolic model of an organism or community that the file does not name: 4 reactions and 4 genes.

- NAD + 3-dehydrocholoyl-CoA -> H+ + NADH + 3-dehydro-delta4-choloyl-CoA in the cytosol. BAI3OXO-OXRED-RXN (EC 1.3.1.115), encoded by BCPNCO_05510 or BCPNCO_17225 or BCPNCO_17415.
- NAD + 3-dehydrochenodeoxycholoyl-CoA <-> H+ + NADH + 7alpha-hydroxy-3-oxochol-4-en-24-oyl-CoA in the cytosol. 3-oxocholoyl-CoA 4-desaturase (EC 1.3.1.115), encoded by BCPNCO_05510 or BCPNCO_17225 or BCPNCO_17415.
- H+ + NADH + 12-alpha-hydroxy-3 oxochol-4-enoate -> NAD + (5beta,12alpha)-12-hydroxy-3-oxocholan-24-oate in the cytosol. rxn43871_c0 (EC 1.3.1.114), encoded by BCPNCO_18360.
- H+ + NADH + 3-oxochol-4-en-24-oate-c0 -> NAD + 3-Oxo-5beta-cholanate in the cytosol. 3-dehydro-bile acid Δ4,6-reductase (EC 1.3.1.114), encoded by BCPNCO_18360.

Genes: BCPNCO_05510, BCPNCO_17225, BCPNCO_17415, BCPNCO_18360

Subsystem: bile acid 7alpha-dehydroxylation